# 2-Oxocarboxylic acid metabolism - Neisseria canis
KEGG pathway nci01210
Organism: Neisseria canis (Prokaryotes > Bacteria > Betaproteobacteria > Neisseria)
The steps and any description are KEGG's general ones. This genome's genes are matched to them by orthology.
Class: Pathway map

2-Oxocarboxylic acids, also called 2-oxo acids and alpha-keto acids, are the most elementary set of metabolites that includes pyruvate (2-oxopropanoate), 2-oxobutanoate, oxaloacetate (2-oxosuccinate) and 2-oxoglutarate. This diagram illustrates the architecture of chain extension and modification reaction modules for 2-oxocarboxylic acids. The chain extension module RM001 is a tricarboxylic pathway where acetyl-CoA derived carbon is used to extend the chain length by one. The chain modification modules RM002 (including RM032) and RM033, together with a reductive amination step (RC00006 or RC00036), generate basic and branched-chain amino acids, respectively. The modification module RM030 is used in the biosynthesis of glucosinolates, a class of plant secondary metabolites, for conversion to oxime followed by addition of thio-glucose moiety. Furthermore, the chain extension from 2-oxoadipate to 2-oxosuberate is followed by coenzyme B biosynthesis in methonogenic archaea.

Valine/isoleucine biosynthesis, pyruvate => valine / 2-oxobutanoate => isoleucine (module M00019, complete in this genome)
1) Pyruvate => (S)-2-Acetolactate. (S)-2-Acetolactate + CO2 <=> 2 Pyruvate (R00226, EC 2.2.1.6). Catalysed by acetolactate synthase I/II/III large subunit: ilvI (NCTC10296_01382); acetolactate synthase I/III small subunit: ilvH (NCTC10296_01383).
2) (S)-2-Acetolactate <=> 3-Hydroxy-3-methyl-2-oxobutanoic acid (R05071, EC 1.1.1.86). Catalysed by ketol-acid reductoisomerase: ilvC (NCTC10296_01385).
3) 3-Hydroxy-3-methyl-2-oxobutanoic acid => (R)-2,3-Dihydroxy-3-methylbutanoate. (R)-2,3-Dihydroxy-3-methylbutanoate + NADP+ <=> 3-Hydroxy-3-methyl-2-oxobutanoic acid + NADPH + H+ (R04440, EC 1.1.1.86). Catalysed by ketol-acid reductoisomerase: ilvC.
- Alternative to steps 2-3: (S)-2-Acetolactate => (R)-2,3-Dihydroxy-3-methylbutanoate. (R)-2,3-Dihydroxy-3-methylbutanoate + NADP+ <=> (S)-2-Acetolactate + NADPH + H+ (R04439, EC 1.1.1.86). Catalysed by ketol-acid reductoisomerase: ilvC.
4) (R)-2,3-Dihydroxy-3-methylbutanoate => 3-Methyl-2-oxobutanoic acid. (R)-2,3-Dihydroxy-3-methylbutanoate <=> 3-Methyl-2-oxobutanoic acid + H2O (R04441, EC 4.2.1.9). Catalysed by dihydroxy-acid dehydratase: ilvD_2 (NCTC10296_01686).
5) 3-Methyl-2-oxobutanoic acid <=> L-Valine. L-Valine + 2-Oxoglutarate <=> 3-Methyl-2-oxobutanoic acid + L-Glutamate (R01214, EC 2.6.1.42). Catalysed by branched-chain amino acid aminotransferase: ilvE (NCTC10296_01089).
6) New starting compound: 2-Oxobutanoate => (S)-2-Aceto-2-hydroxybutanoate. Pyruvate + 2-Oxobutanoate <=> (S)-2-Aceto-2-hydroxybutanoate + CO2 (R08648, EC 2.2.1.6). Catalysed by acetolactate synthase I/II/III large subunit: ilvI; acetolactate synthase I/III small subunit: ilvH.
7) (S)-2-Aceto-2-hydroxybutanoate <=> (R)-3-Hydroxy-3-methyl-2-oxopentanoate (R05069, EC 1.1.1.86). Catalysed by ketol-acid reductoisomerase: ilvC.
8) (R)-3-Hydroxy-3-methyl-2-oxopentanoate => (R)-2,3-Dihydroxy-3-methylpentanoate. (R)-2,3-Dihydroxy-3-methylpentanoate + NADP+ <=> (R)-3-Hydroxy-3-methyl-2-oxopentanoate + NADPH + H+ (R05068, EC 1.1.1.86). Catalysed by ketol-acid reductoisomerase: ilvC.
9) (R)-2,3-Dihydroxy-3-methylpentanoate => (S)-3-Methyl-2-oxopentanoic acid. (R)-2,3-Dihydroxy-3-methylpentanoate <=> (S)-3-Methyl-2-oxopentanoic acid + H2O (R05070, EC 4.2.1.9). Catalysed by dihydroxy-acid dehydratase: ilvD_2.
10) (S)-3-Methyl-2-oxopentanoic acid <=> L-Isoleucine. L-Isoleucine + 2-Oxoglutarate <=> (S)-3-Methyl-2-oxopentanoic acid + L-Glutamate (R02199, EC 2.6.1.42). Catalysed by branched-chain amino acid aminotransferase: ilvE.

Citrate cycle, first carbon oxidation, oxaloacetate => 2-oxoglutarate (module M00010, complete in this genome)
1) Oxaloacetate + Acetyl-CoA => Citrate. Citrate + CoA <=> Acetyl-CoA + H2O + Oxaloacetate (R00351, EC 2.3.3.1, 2.3.3.5). Catalysed by citrate synthase: gltA (NCTC10296_02245); 2-methylcitrate synthase: prpC (NCTC10296_00750).
2) Citrate => Isocitrate. Citrate <=> cis-Aconitate + H2O (R01325, EC 4.2.1.3). Catalysed by aconitate hydratase 2 / 2-methylisocitrate dehydratase: acnB (NCTC10296_02110). Then: Isocitrate <=> cis-Aconitate + H2O (R01900, EC 4.2.1.3). Catalysed by aconitate hydratase 2 / 2-methylisocitrate dehydratase: acnB. Alternatively: Citrate <=> Isocitrate (R01324, EC 4.2.1.3). Catalysed by aconitate hydratase 2 / 2-methylisocitrate dehydratase: acnB.
3) Isocitrate => 2-Oxoglutarate. Isocitrate + NADP+ <=> Oxalosuccinate + NADPH + H+ (R01899, EC 1.1.1.42). Catalysed by isocitrate dehydrogenase: icd (NCTC10296_01651). Then: Oxalosuccinate <=> 2-Oxoglutarate + CO2 (R00268, EC 1.1.1.42). Catalysed by isocitrate dehydrogenase: icd. Alternatively: Isocitrate + NADP+ <=> 2-Oxoglutarate + CO2 + NADPH + H+ (R00267, EC 1.1.1.42). Catalysed by isocitrate dehydrogenase: icd.

Ornithine biosynthesis, glutamate => ornithine (module M00028, complete in this genome)
1) L-Glutamate => N-Acetyl-L-glutamate. Acetyl-CoA + L-Glutamate <=> CoA + N-Acetyl-L-glutamate (R00259, EC 2.3.1.1). Catalysed by glutamate N-acetyltransferase / amino-acid N-acetyltransferase: argJ (NCTC10296_00984); amino-acid N-acetyltransferase: argA (NCTC10296_02332).
2) N-Acetyl-L-glutamate => N-Acetyl-L-glutamate 5-phosphate. ATP + N-Acetyl-L-glutamate <=> ADP + N-Acetyl-L-glutamate 5-phosphate (R02649, EC 2.7.2.8). Catalysed by acetylglutamate kinase: argB (NCTC10296_01637).
3) N-Acetyl-L-glutamate 5-phosphate => N-Acetyl-L-glutamate 5-semialdehyde. N-Acetyl-L-glutamate 5-semialdehyde + Orthophosphate + NADP+ <=> N-Acetyl-L-glutamate 5-phosphate + NADPH + H+ (R03443, EC 1.2.1.38). Catalysed by N-acetyl-gamma-glutamyl-phosphate reductase: argC (NCTC10296_02166).
4) N-Acetyl-L-glutamate 5-semialdehyde => N-Acetylornithine. N-Acetylornithine + 2-Oxoglutarate <=> N-Acetyl-L-glutamate 5-semialdehyde + L-Glutamate (R02283, EC 2.6.1.11). Catalysed by acetylornithine/N-succinyldiaminopimelate aminotransferase: argD (NCTC10296_02024).
5) N-Acetylornithine => L-Ornithine. N-Acetylornithine + H2O <=> Acetate + L-Ornithine (R00669, EC 3.5.1.16). Catalysed by acetylornithine deacetylase: argE (NCTC10296_00777). Alternatively: N-Acetylornithine + L-Glutamate <=> L-Ornithine + N-Acetyl-L-glutamate (R02282, EC 2.3.1.35). Catalysed by glutamate N-acetyltransferase / amino-acid N-acetyltransferase: argJ.

Leucine biosynthesis, 2-oxoisovalerate => 2-oxoisocaproate (module M00432, complete in this genome)
1) 3-Methyl-2-oxobutanoic acid + Acetyl-CoA => alpha-Isopropylmalate. alpha-Isopropylmalate + CoA <=> Acetyl-CoA + 3-Methyl-2-oxobutanoic acid + H2O (R01213, EC 2.3.3.13). Catalysed by 2-isopropylmalate synthase: leuA (NCTC10296_01192).
2) alpha-Isopropylmalate => (2R,3S)-3-Isopropylmalate. alpha-Isopropylmalate <=> 2-Isopropylmaleate + H2O (R03968, EC 4.2.1.33). Catalysed by 3-isopropylmalate/(R)-2-methylmalate dehydratase large subunit: leuC (NCTC10296_01716); 3-isopropylmalate/(R)-2-methylmalate dehydratase small subunit: leuD1 (NCTC10296_01714). Then: (2R,3S)-3-Isopropylmalate <=> 2-Isopropylmaleate + H2O (R04001, EC 4.2.1.33). Catalysed by 3-isopropylmalate/(R)-2-methylmalate dehydratase large subunit: leuC; 3-isopropylmalate/(R)-2-methylmalate dehydratase small subunit: leuD1.
3) (2R,3S)-3-Isopropylmalate => 4-Methyl-2-oxopentanoate. (2R,3S)-3-Isopropylmalate + NAD+ <=> (2S)-2-Isopropyl-3-oxosuccinate + NADH + H+ (R04426, EC 1.1.1.85). Catalysed by 3-isopropylmalate dehydrogenase: leuB (NCTC10296_01713). Then: 4-Methyl-2-oxopentanoate + CO2 <=> (2S)-2-Isopropyl-3-oxosuccinate (R01652). Non-enzymatic.

Isoleucine biosynthesis, pyruvate => 2-oxobutanoate (module M00535, partly present)
1) Pyruvate => (R)-2-Methylmalate. Reaction R07399. No gene is listed for this step.
2) (R)-2-Methylmalate => 2-Methylmaleate. (R)-2-Methylmalate <=> 2-Methylmaleate + H2O (R03896, EC 4.2.1.35). Catalysed by 3-isopropylmalate/(R)-2-methylmalate dehydratase large subunit: leuC; 3-isopropylmalate/(R)-2-methylmalate dehydratase small subunit: leuD1.
3) 2-Methylmaleate => D-erythro-3-Methylmalate. 2-Methylmaleate + H2O <=> D-erythro-3-Methylmalate (R03898, EC 4.2.1.35). Catalysed by 3-isopropylmalate/(R)-2-methylmalate dehydratase large subunit: leuC; 3-isopropylmalate/(R)-2-methylmalate dehydratase small subunit: leuD1.
4) D-erythro-3-Methylmalate => 2-Oxobutanoate. 2-Oxobutanoate + CO2 + NADH + H+ <=> D-erythro-3-Methylmalate + NAD+ (R00994, EC 1.1.1.85). Catalysed by 3-isopropylmalate dehydrogenase: leuB.

Further reactions
- L-Aspartate => 4-Phospho-L-aspartate. ATP + L-Aspartate <=> ADP + 4-Phospho-L-aspartate (R00480, EC 2.7.2.4). Catalysed by aspartate kinase: lysC (NCTC10296_01441).
- 4-Phospho-L-aspartate => L-Aspartate 4-semialdehyde. L-Aspartate 4-semialdehyde + Orthophosphate + NADP+ <=> 4-Phospho-L-aspartate + NADPH + H+ (R02291, EC 1.2.1.11). Catalysed by aspartate-semialdehyde dehydrogenase: asd (NCTC10296_00191).
- 2-Oxoglutarate <=> L-Glutamate. L-Alanine + 2-Oxoglutarate <=> Pyruvate + L-Glutamate (R00258, EC 2.6.1.2). Catalysed by alanine-synthesizing transaminase: NCTC10296_01048.
- Links 2-Oxoglutarate + L-Phenylalanine and L-Glutamate + Phenylpyruvate. L-Phenylalanine + 2-Oxoglutarate <=> Phenylpyruvate + L-Glutamate (R00694, EC 2.6.1.1). Catalysed by aspartate aminotransferase: aspC (NCTC10296_02106).
- Links 2-Oxoglutarate + L-Tyrosine and L-Glutamate + 3-(4-Hydroxyphenyl)pyruvate. L-Tyrosine + 2-Oxoglutarate <=> 3-(4-Hydroxyphenyl)pyruvate + L-Glutamate (R00734, EC 2.6.1.1). Catalysed by aspartate aminotransferase: aspC.
- 2-Oxoglutarate => Succinyl-CoA. 2-Oxoglutarate + CoA + NAD+ <=> Succinyl-CoA + CO2 + NADH + H+ (R08549, EC 1.2.1.105). Catalysed by 2-oxoglutarate dehydrogenase E1 component: sucA (NCTC10296_02246); dihydrolipoyl dehydrogenase: pdhD (NCTC10296_00323), lpdA (NCTC10296_01893), lpd (NCTC10296_02248); 2-oxoglutarate dehydrogenase E2 component (dihydrolipoamide succinyltransferase): sucB (NCTC10296_02247).
- 2-Oxoadipate => Glutaryl-CoA. 2-Oxoadipate + CoA + NAD+ <=> Glutaryl-CoA + CO2 + NADH + H+ (R01933, EC 1.2.1.-). Catalysed by dihydrolipoyl dehydrogenase: pdhD, lpdA, lpd; 2-oxoglutarate dehydrogenase E2 component (dihydrolipoamide succinyltransferase): sucB.
- Pyruvate => Acetyl-CoA. Pyruvate + CoA + NAD+ <=> Acetyl-CoA + CO2 + NADH + H+ (R00209, EC 1.2.1.104). Catalysed by pyruvate dehydrogenase E1 component: aceE (NCTC10296_01895); dihydrolipoyl dehydrogenase: pdhD, lpdA, lpd; pyruvate dehydrogenase E2 component (dihydrolipoyllysine-residue acetyltransferase): aceF (NCTC10296_01894).
- 3-Methyl-2-oxobutanoic acid => 2-Methylpropanoyl-CoA. 3-Methyl-2-oxobutanoic acid + CoA + NAD+ <=> 2-Methylpropanoyl-CoA + CO2 + NADH + H+ (R01210, EC 1.2.1.25). Catalysed by dihydrolipoyl dehydrogenase: pdhD, lpdA, lpd.
- 2-Oxobutanoate <=> (S)-2-Aminobutanoate. (S)-2-Aminobutanoate + 2-Oxoglutarate <=> 2-Oxobutanoate + L-Glutamate (R10991, EC 2.6.1.42). Catalysed by branched-chain amino acid aminotransferase: ilvE.
- (S)-3-Methyl-2-oxopentanoic acid => (S)-2-Methylbutanoyl-CoA. (S)-3-Methyl-2-oxopentanoic acid + CoA + NAD+ <=> (S)-2-Methylbutanoyl-CoA + CO2 + NADH + H+ (R03171, EC 1.2.1.25). Catalysed by dihydrolipoyl dehydrogenase: pdhD, lpdA, lpd.
- Oxaloacetate <=> L-Aspartate. L-Aspartate + 2-Oxoglutarate <=> Oxaloacetate + L-Glutamate (R00355, EC 2.6.1.1). Catalysed by aspartate aminotransferase: aspC.
- alpha-Isopropylmalate => (2R,3S)-3-Isopropylmalate. (2R,3S)-3-Isopropylmalate <=> alpha-Isopropylmalate (R10170, EC 4.2.1.33). Catalysed by 3-isopropylmalate/(R)-2-methylmalate dehydratase large subunit: leuC; 3-isopropylmalate/(R)-2-methylmalate dehydratase small subunit: leuD1.
- (2R,3S)-3-Isopropylmalate => 4-Methyl-2-oxopentanoate. (2R,3S)-3-Isopropylmalate + NAD+ <=> 4-Methyl-2-oxopentanoate + CO2 + NADH + H+ (R10052, EC 1.1.1.85). Catalysed by 3-isopropylmalate dehydrogenase: leuB.
- 4-Methyl-2-oxopentanoate <=> L-Leucine. L-Leucine + 2-Oxoglutarate <=> 4-Methyl-2-oxopentanoate + L-Glutamate (R01090, EC 2.6.1.42). Catalysed by branched-chain amino acid aminotransferase: ilvE.
- 4-Methyl-2-oxopentanoate => 3-Methylbutanoyl-CoA. 4-Methyl-2-oxopentanoate + CoA + NAD+ <=> 3-Methylbutanoyl-CoA + CO2 + NADH + H+ (R01651, EC 1.2.1.25). Catalysed by dihydrolipoyl dehydrogenase: pdhD, lpdA, lpd.
- 2-(2'-Methylthio)ethylmalic acid <=> 3-(2'-Methylthio)ethylmalic acid (R08620, EC 4.2.1.170). Catalysed by 3-isopropylmalate/(R)-2-methylmalate dehydratase large subunit: leuC.
- Links 2-Oxo-5-methylthiopentanoic acid and Homomethionine. 2-Oxo-5-methylthiopentanoic acid + L-Amino acid <=> Homomethionine + 2-Oxo acid (R08622, EC 2.6.1.-). Catalysed by branched-chain amino acid aminotransferase: ilvE.
- 2-(3'-Methylthio)propylmalic acid <=> 3-(3'-Methylthio)propylmalic acid (R08624, EC 4.2.1.170). Catalysed by 3-isopropylmalate/(R)-2-methylmalate dehydratase large subunit: leuC.
- Links 2-Oxo-6-methylthiohexanoic acid and Dihomomethionine. 2-Oxo-6-methylthiohexanoic acid + L-Amino acid <=> Dihomomethionine + 2-Oxo acid (R08626, EC 2.6.1.-). Catalysed by branched-chain amino acid aminotransferase: ilvE.
- 2-(4'-Methylthio)butylmalic acid <=> 3-(4'-Methylthio)butylmalic acid (R08628, EC 4.2.1.170). Catalysed by 3-isopropylmalate/(R)-2-methylmalate dehydratase large subunit: leuC.
- 2-(5'-Methylthio)pentylmalic acid <=> 3-(5'-Methylthio)pentylmalic acid (R08634, EC 4.2.1.170). Catalysed by 3-isopropylmalate/(R)-2-methylmalate dehydratase large subunit: leuC.
- 2-(6'-Methylthio)hexylmalic acid <=> 3-(6'-Methylthio)hexylmalic acid (R08641, EC 4.2.1.170). Catalysed by 3-isopropylmalate/(R)-2-methylmalate dehydratase large subunit: leuC.
- 2-(7'-Methylthio)heptylmalic acid <=> 3-(7'-Methylthio)heptylmalic acid (R08645, EC 4.2.1.170). Catalysed by 3-isopropylmalate/(R)-2-methylmalate dehydratase large subunit: leuC.

Modules complete in this genome
- Valine/isoleucine biosynthesis, pyruvate => valine / 2-oxobutanoate => isoleucine (M00019)
- Ornithine biosynthesis, glutamate => ornithine (M00028)
- Citrate cycle, first carbon oxidation, oxaloacetate => 2-oxoglutarate (M00010)
- Leucine biosynthesis, 2-oxoisovalerate => 2-oxoisocaproate (M00432)
- Pyruvate oxidation, pyruvate => acetyl-CoA (M00307)
